Pyrimidine metabolism in an organism or community that the file does not name
Subsystem of model_1 (rafaefarrukh/BSc_Thesis), a genome-scale metabolic model of an organism or community that the file does not name. It holds 4 reactions and 3 genes.
The model file names no subsystems; reactions are grouped by the subsystem or pathway that their identifiers have in BiGG, VMH, KEGG or MetaCyc, so a group may be only a fragment of its pathway.

reaction | equation | compartment | EC | gene rule | PMID
DCMPDA: DCMP deaminase | DCMP + H2O + H+ → DUMP + Ammonium | cytosol | 3.5.4.12 | BHNFPM_03004 | -
PYNP1: Pyrimidine-nucleoside phosphorylase (cytosine) | Cytosine + Alpha-D-Ribose 1-phosphate → Cytidine + Phosphate | cytosol | 2.4.2.2 | BHNFPM_02780 | - Closed in the default model.
ITCY: ITP:cytidine 5'-phosphotransferase | Cytidine + ITP → CMP + H+ + IDP | cytosol | 2.7.1.48 | BHNFPM_03035 | -
URIK3: Uridine kinase (ITP:Uridine) | ITP + Uridine → H+ + IDP + UMP | cytosol | 2.7.1.48 | BHNFPM_03035 | -

Genes: BHNFPM_03004, BHNFPM_03035, BHNFPM_02780